SRR9222355.asm1 (Gibbons-Lab/2021_microbiome_course_data): Folate Metabolism
Organism: an organism or community that the file does not name
13 reactions and 12 genes.
The model file names no subsystems; reactions are grouped by the subsystem or pathway that their identifiers have in BiGG, VMH, KEGG or MetaCyc, so a group may be only a fragment of its pathway.

- 2-Amino-4-hydroxy-6-(erythro-1,2,3-trihydroxypropyl)dihydropteridine triphosphate + 3 H2O -> Dihydroneopterin + 2 H+ + 3 Phosphate in the cytosol. Alkaline phosphatase  Dihydroneopterin (EC 3.1.3.1), encoded by k79_21_58 or k79_40_72.
- Folate + Nicotinamide adenine dinucleotide phosphate - reduced + H+ -> 7,8-Dihydrofolate + Nicotinamide adenine dinucleotide phosphate in the cytosol. Folate reductase (EC 1.5.1.3), encoded by k79_66_53.
- ATP + Formate + 5,6,7,8-Tetrahydrofolate -> 10-Formyltetrahydrofolate + ADP + Phosphate in the cytosol. Formate-tetrahydrofolate ligase (EC 6.3.4.3), encoded by k79_24_26 or k79_91_12.
- H2O + 5,10-Methenyltetrahydrofolate <-> 10-Formyltetrahydrofolate + H+ in the cytosol. Methenyltetrahydrofolate cyclohydrolase (EC 1.5.1.15, 3.5.4.9), encoded by k79_24_26 or k79_91_12.
- Glycolaldehyde + H2O + Nicotinamide adenine dinucleotide -> Glycolate + 2 H+ + Nicotinamide adenine dinucleotide - reduced in the cytosol. Glycolaldehyde dehydrogenase (EC 1.2.1.21), encoded by k79_40_63.
- Glycine + Nicotinamide adenine dinucleotide + 5,6,7,8-Tetrahydrofolate -> CO2 + 5,10-Methylenetetrahydrofolate + Nicotinamide adenine dinucleotide - reduced + Ammonium in the cytosol. Glycine Cleavage System (EC 1.4.4.2, 1.8.1.4, 2.1.2.10), encoded by k79_23_173.
- 5,10-Methylenetetrahydrofolate + Nicotinamide adenine dinucleotide phosphate <-> 5,10-Methenyltetrahydrofolate + Nicotinamide adenine dinucleotide phosphate - reduced in the cytosol. Methylenetetrahydrofolate dehydrogenase (NADP) (EC 1.5.1.5), encoded by k79_24_26 or k79_91_12.
- H2O + 5,10-Methenyltetrahydrofolate -> 10-Formyltetrahydrofolate + H+ in the cytosol. Methenyltetrahydrofolate cyclohydrolase (EC 1.5.1.15, 3.5.4.9), encoded by k79_24_26.
- H2O + 5,10-Methenyltetrahydrofolate -> 5-Formyltetrahydrofolate + H+ in the cytosol. Tetrahydrofolate aminomethyltransferase (EC 2.1.2.10), encoded by k79_24_27.
- 5-Formyltetrahydrofolate + ATP -> ADP + 5,10-Methenyltetrahydrofolate + Phosphate in the cytosol. 5 formethyltetrahydrofolate cyclo ligase (EC 6.3.3.2), encoded by k79_50_21.
- 5,10-Methylenetetrahydrofolate + Nicotinamide adenine dinucleotide -> 5,10-Methenyltetrahydrofolate + Nicotinamide adenine dinucleotide - reduced in the cytosol. Methylenetetrahydrofolate dehydrogenase  NAD (EC 1.5.1.15), encoded by k79_24_26.
- 2 Amino 4 hydroxy 6 hydroxymethyl 7 8 dihydropteridine + ATP -> 2 Amino 4 hydroxy 6 hydroxymethyl 7 8 dihydropteridine diphosphate + AMP + H+ in the cytosol. 2-amino-4-hydroxy-6-hydroxymethyldihydropteridine diphosphokinase, encoded by k79_46_26 or k79_46_28 or k79_85_97.
- 2 Amino 4 hydroxy 6 hydroxymethyl 7 8 dihydropteridine diphosphate + 4-Aminobenzoate -> Dihydropteroate + Diphosphate in the cytosol. Dihydropteroate synthase (EC 2.5.1.15), encoded by k79_46_26.

Genes: k79_21_58, k79_40_72, k79_46_26, k79_66_53, k79_50_21, k79_24_26, k79_91_12, k79_40_63, k79_23_173, k79_46_28, k79_85_97, k79_24_27